Naphthalene degradation in Thermosediminibacter oceani (strain ATCC BAA-1034 / DSM 16646 / JW/IW-1228P)
Subsystem of Path2Models BMID000000141425, a genome-scale metabolic model of Thermosediminibacter oceani (strain ATCC BAA-1034 / DSM 16646 / JW/IW-1228P). It holds 2 reactions and 1 gene.
The model assigns no subsystems; reactions are grouped by the KEGG pathway of their KEGG reaction, so a group may be only a fragment of its pathway. Arrows are two-way because the pipeline did not curate directions.

- H(+) + NADH(2-) + 1-naphthaldehyde <=> (1-naphthyl)methanol + NAD(+) in the intracellular. 1-hydroxymethylnaphthalene:NAD+ oxidoreductase (EC 1.1.1.1), encoded by Toce_0214.
- H(+) + NADH(2-) + 2-naphthaldehyde <=> (2-naphthyl)methanol + NAD(+) in the intracellular. (2-naphthyl)methanol:NAD+ oxidoreductase (EC 1.1.1.1, 1.1.1.90), encoded by Toce_0214.